A KEGG organism pathway
Organism: Novosphingobium decolorationis (Prokaryotes > Bacteria > Alphaproteobacteria > Novosphingobium)
Projected from a reference pathway through KEGG orthologs, so not all of it need apply to this organism.
Only part of this genome's gene assignments is listed here. (part 1 of 8)

Reaction sequence 1
1) Acetyl-[acyl-carrier protein] + Malonyl-[acyl-carrier protein] <=> Acetoacetyl-[acp]. Acetyl-[acyl-carrier protein] + Malonyl-[acyl-carrier protein] <=> Acetoacetyl-[acp] + CO2 + Acyl-carrier protein (R04355, EC 2.3.1.179). Catalysed by 3-oxoacyl-[acyl-carrier-protein] synthase II: fabF (HT578_00205).
2) Acetoacetyl-[acp] <=> (3R)-3-Hydroxybutanoyl-[acyl-carrier protein]. (3R)-3-Hydroxybutanoyl-[acyl-carrier protein] + NADP+ <=> Acetoacetyl-[acp] + NADPH + H+ (R04533, EC 1.1.1.100). Catalysed by 3-oxoacyl-[acyl-carrier protein] reductase: HT578_02045, HT578_10890, fabG (HT578_20670).
3) (3R)-3-Hydroxybutanoyl-[acyl-carrier protein] <=> But-2-enoyl-[acyl-carrier protein]. (3R)-3-Hydroxybutanoyl-[acyl-carrier protein] <=> But-2-enoyl-[acyl-carrier protein] + H2O (R04428, EC 4.2.1.59). Catalysed by 3-hydroxyacyl-[acyl-carrier-protein] dehydratase: fabZ (HT578_00045).
4) But-2-enoyl-[acyl-carrier protein] <=> Butyryl-[acp]. Butyryl-[acp] + NAD+ <=> But-2-enoyl-[acyl-carrier protein] + NADH + H+ (R04429, EC 1.3.1.9). Catalysed by enoyl-[acyl-carrier protein] reductase I: fabI (HT578_02530), fabI (HT578_12660); enoyl-[acyl-carrier protein] reductase II: HT578_18660. Alternatively: Butyryl-[acp] + NADP+ <=> But-2-enoyl-[acyl-carrier protein] + NADPH + H+ (R04430, EC 1.3.1.10). Catalysed by enoyl-[acyl-carrier protein] reductase I: fabI.
5) Butyryl-[acp] + Malonyl-[acyl-carrier protein] <=> 3-Oxohexanoyl-[acp]. Butyryl-[acp] + Malonyl-[acyl-carrier protein] <=> 3-Oxohexanoyl-[acp] + CO2 + Acyl-carrier protein (R04952, EC 2.3.1.179). Catalysed by 3-oxoacyl-[acyl-carrier-protein] synthase II: fabF.
6) 3-Oxohexanoyl-[acp] <=> (3R)-3-Hydroxyhexanoyl-[acyl-carrier protein]. (3R)-3-Hydroxyhexanoyl-[acyl-carrier protein] + NADP+ <=> 3-Oxohexanoyl-[acp] + NADPH + H+ (R04953, EC 1.1.1.100). Catalysed by 3-oxoacyl-[acyl-carrier protein] reductase: HT578_02045, HT578_10890, fabG.
7) (3R)-3-Hydroxyhexanoyl-[acyl-carrier protein] <=> trans-Hex-2-enoyl-[acp]. (3R)-3-Hydroxyhexanoyl-[acyl-carrier protein] <=> trans-Hex-2-enoyl-[acp] + H2O (R04954, EC 4.2.1.59). Catalysed by 3-hydroxyacyl-[acyl-carrier-protein] dehydratase: fabZ.
8) trans-Hex-2-enoyl-[acp] <=> Hexanoyl-[acp]. Hexanoyl-[acp] + NAD+ <=> trans-Hex-2-enoyl-[acp] + NADH + H+ (R04955, EC 1.3.1.9). Catalysed by enoyl-[acyl-carrier protein] reductase I: fabI; enoyl-[acyl-carrier protein] reductase II: HT578_18660. Alternatively: Hexanoyl-[acp] + NADP+ <=> trans-Hex-2-enoyl-[acp] + NADPH + H+ (R04956, EC 1.3.1.10). Catalysed by enoyl-[acyl-carrier protein] reductase I: fabI.
9) Hexanoyl-[acp] + Malonyl-[acyl-carrier protein] <=> 3-Oxooctanoyl-[acp]. Hexanoyl-[acp] + Malonyl-[acyl-carrier protein] <=> 3-Oxooctanoyl-[acp] + CO2 + Acyl-carrier protein (R04957, EC 2.3.1.179). Catalysed by 3-oxoacyl-[acyl-carrier-protein] synthase II: fabF.
10) 3-Oxooctanoyl-[acp] <=> (3R)-3-Hydroxyoctanoyl-[acyl-carrier protein]. (3R)-3-Hydroxyoctanoyl-[acyl-carrier protein] + NADP+ <=> 3-Oxooctanoyl-[acp] + NADPH + H+ (R04536, EC 1.1.1.100). Catalysed by 3-oxoacyl-[acyl-carrier protein] reductase: HT578_02045, HT578_10890, fabG.
11) (3R)-3-Hydroxyoctanoyl-[acyl-carrier protein] <=> trans-Oct-2-enoyl-[acp]. (3R)-3-Hydroxyoctanoyl-[acyl-carrier protein] <=> trans-Oct-2-enoyl-[acp] + H2O (R04537, EC 4.2.1.59). Catalysed by 3-hydroxyacyl-[acyl-carrier-protein] dehydratase: fabZ.
12) trans-Oct-2-enoyl-[acp] <=> Octanoyl-[acp]. Octanoyl-[acp] + NAD+ <=> trans-Oct-2-enoyl-[acp] + NADH + H+ (R04958, EC 1.3.1.9). Catalysed by enoyl-[acyl-carrier protein] reductase I: fabI; enoyl-[acyl-carrier protein] reductase II: HT578_18660. Alternatively: Octanoyl-[acp] + NADP+ <=> trans-Oct-2-enoyl-[acp] + NADPH + H+ (R04959, EC 1.3.1.10). Catalysed by enoyl-[acyl-carrier protein] reductase I: fabI.
13) Octanoyl-[acp] + Malonyl-[acyl-carrier protein] <=> 3-Oxodecanoyl-[acp]. Octanoyl-[acp] + Malonyl-[acyl-carrier protein] <=> 3-Oxodecanoyl-[acp] + CO2 + Acyl-carrier protein (R04960, EC 2.3.1.179). Catalysed by 3-oxoacyl-[acyl-carrier-protein] synthase II: fabF.
14) 3-Oxodecanoyl-[acp] <=> (3R)-3-Hydroxydecanoyl-[acyl-carrier protein]. (3R)-3-Hydroxydecanoyl-[acyl-carrier protein] + NADP+ <=> 3-Oxodecanoyl-[acp] + NADPH (R04534, EC 1.1.1.100). Catalysed by 3-oxoacyl-[acyl-carrier protein] reductase: HT578_02045, HT578_10890, fabG.
15) (3R)-3-Hydroxydecanoyl-[acyl-carrier protein] <=> trans-Dec-2-enoyl-[acp]. (3R)-3-Hydroxydecanoyl-[acyl-carrier protein] <=> trans-Dec-2-enoyl-[acp] + H2O (R04535, EC 4.2.1.59). Catalysed by 3-hydroxyacyl-[acyl-carrier-protein] dehydratase: fabZ.
16) trans-Dec-2-enoyl-[acp] <=> Decanoyl-[acp]. Decanoyl-[acp] + NAD+ <=> trans-Dec-2-enoyl-[acp] + NADH + H+ (R04961, EC 1.3.1.9). Catalysed by enoyl-[acyl-carrier protein] reductase I: fabI; enoyl-[acyl-carrier protein] reductase II: HT578_18660. Alternatively: Decanoyl-[acp] + NADP+ <=> trans-Dec-2-enoyl-[acp] + NADPH + H+ (R04962, EC 1.3.1.10). Catalysed by enoyl-[acyl-carrier protein] reductase I: fabI.
17) Decanoyl-[acp] + Malonyl-[acyl-carrier protein] <=> 3-Oxododecanoyl-[acp]. Decanoyl-[acp] + Malonyl-[acyl-carrier protein] <=> 3-Oxododecanoyl-[acp] + CO2 + Acyl-carrier protein (R04963, EC 2.3.1.179). Catalysed by 3-oxoacyl-[acyl-carrier-protein] synthase II: fabF.
18) 3-Oxododecanoyl-[acp] <=> (3R)-3-Hydroxydodecanoyl-[acyl-carrier protein]. (3R)-3-Hydroxydodecanoyl-[acyl-carrier protein] + NADP+ <=> 3-Oxododecanoyl-[acp] + NADPH + H+ (R04964, EC 1.1.1.100). Catalysed by 3-oxoacyl-[acyl-carrier protein] reductase: HT578_02045, HT578_10890, fabG.
19) (3R)-3-Hydroxydodecanoyl-[acyl-carrier protein] <=> trans-Dodec-2-enoyl-[acp]. (3R)-3-Hydroxydodecanoyl-[acyl-carrier protein] <=> trans-Dodec-2-enoyl-[acp] + H2O (R04965, EC 4.2.1.59). Catalysed by 3-hydroxyacyl-[acyl-carrier-protein] dehydratase: fabZ.
20) trans-Dodec-2-enoyl-[acp] <=> Dodecanoyl-[acyl-carrier protein]. Dodecanoyl-[acyl-carrier protein] + NAD+ <=> trans-Dodec-2-enoyl-[acp] + NADH + H+ (R04724, EC 1.3.1.9). Catalysed by enoyl-[acyl-carrier protein] reductase I: fabI; enoyl-[acyl-carrier protein] reductase II: HT578_18660. Alternatively: Dodecanoyl-[acyl-carrier protein] + NADP+ <=> trans-Dodec-2-enoyl-[acp] + NADPH + H+ (R04725, EC 1.3.1.10). Catalysed by enoyl-[acyl-carrier protein] reductase I: fabI.
21) Dodecanoyl-[acyl-carrier protein] + Malonyl-[acyl-carrier protein] <=> 3-Oxotetradecanoyl-[acp]. Dodecanoyl-[acyl-carrier protein] + Malonyl-[acyl-carrier protein] <=> 3-Oxotetradecanoyl-[acp] + CO2 + Acyl-carrier protein (R04726, EC 2.3.1.179). Catalysed by 3-oxoacyl-[acyl-carrier-protein] synthase II: fabF.
22) 3-Oxotetradecanoyl-[acp] <=> (3R)-3-Hydroxytetradecanoyl-[acyl-carrier protein]. (3R)-3-Hydroxytetradecanoyl-[acyl-carrier protein] + NADP+ <=> 3-Oxotetradecanoyl-[acp] + NADPH + H+ (R04566, EC 1.1.1.100). Catalysed by 3-oxoacyl-[acyl-carrier protein] reductase: HT578_02045, HT578_10890, fabG.
23) (3R)-3-Hydroxytetradecanoyl-[acyl-carrier protein] <=> trans-Tetradec-2-enoyl-[acp]. (3R)-3-Hydroxytetradecanoyl-[acyl-carrier protein] <=> trans-Tetradec-2-enoyl-[acp] + H2O (R04568, EC 4.2.1.59). Catalysed by 3-hydroxyacyl-[acyl-carrier-protein] dehydratase: fabZ.
24) trans-Tetradec-2-enoyl-[acp] <=> Tetradecanoyl-[acp]. Tetradecanoyl-[acp] + NAD+ <=> trans-Tetradec-2-enoyl-[acp] + NADH + H+ (R04966, EC 1.3.1.9). Catalysed by enoyl-[acyl-carrier protein] reductase I: fabI; enoyl-[acyl-carrier protein] reductase II: HT578_18660. Alternatively: Tetradecanoyl-[acp] + NADP+ <=> trans-Tetradec-2-enoyl-[acp] + NADPH + H+ (R04967, EC 1.3.1.10). Catalysed by enoyl-[acyl-carrier protein] reductase I: fabI.
25) Tetradecanoyl-[acp] + Malonyl-[acyl-carrier protein] <=> 3-Oxohexadecanoyl-[acp]. Tetradecanoyl-[acp] + Malonyl-[acyl-carrier protein] <=> 3-Oxohexadecanoyl-[acp] + CO2 + Acyl-carrier protein (R04968, EC 2.3.1.179). Catalysed by 3-oxoacyl-[acyl-carrier-protein] synthase II: fabF.
26) 3-Oxohexadecanoyl-[acp] <=> (3R)-3-Hydroxypalmitoyl-[acyl-carrier protein]. (3R)-3-Hydroxypalmitoyl-[acyl-carrier protein] + NADP+ <=> 3-Oxohexadecanoyl-[acp] + NADPH + H+ (R04543, EC 1.1.1.100). Catalysed by 3-oxoacyl-[acyl-carrier protein] reductase: HT578_02045, HT578_10890, fabG.
27) (3R)-3-Hydroxypalmitoyl-[acyl-carrier protein] <=> trans-Hexadec-2-enoyl-[acp]. (3R)-3-Hydroxypalmitoyl-[acyl-carrier protein] <=> trans-Hexadec-2-enoyl-[acp] + H2O (R04544, EC 4.2.1.59). Catalysed by 3-hydroxyacyl-[acyl-carrier-protein] dehydratase: fabZ.
28) trans-Hexadec-2-enoyl-[acp] <=> Hexadecanoyl-[acp]. Hexadecanoyl-[acp] + NAD+ <=> trans-Hexadec-2-enoyl-[acp] + NADH + H+ (R04969, EC 1.3.1.9). Catalysed by enoyl-[acyl-carrier protein] reductase I: fabI; enoyl-[acyl-carrier protein] reductase II: HT578_18660. Alternatively: Hexadecanoyl-[acp] + NADP+ <=> trans-Hexadec-2-enoyl-[acp] + NADPH + H+ (R04970, EC 1.3.1.10). Catalysed by enoyl-[acyl-carrier protein] reductase I: fabI.

Reaction sequence 2
1) Palmitoyl-CoA <=> trans-Hexadec-2-enoyl-CoA. Palmitoyl-CoA + FAD <=> trans-Hexadec-2-enoyl-CoA + FADH2 (R01279, EC 1.3.8.7). Catalysed by acyl-CoA dehydrogenase: HT578_01895, HT578_14215.
2) trans-Hexadec-2-enoyl-CoA <=> (S)-3-Hydroxyhexadecanoyl-CoA. (S)-3-Hydroxyhexadecanoyl-CoA <=> trans-Hexadec-2-enoyl-CoA + H2O (R04738, EC 4.2.1.17). Catalysed by enoyl-CoA hydratase: HT578_19975; 3-hydroxyacyl-CoA dehydrogenase / enoyl-CoA hydratase / 3-hydroxybutyryl-CoA epimerase: HT578_01865.
3) (S)-3-Hydroxyhexadecanoyl-CoA <=> 3-Oxopalmitoyl-CoA. (S)-3-Hydroxyhexadecanoyl-CoA + NAD+ <=> 3-Oxopalmitoyl-CoA + NADH + H+ (R04737, EC 1.1.1.35). Catalysed by 3-hydroxyacyl-CoA dehydrogenase / enoyl-CoA hydratase / 3-hydroxybutyryl-CoA epimerase: HT578_01865; 3-hydroxyacyl-CoA dehydrogenase: HT578_17395, HT578_21405.
4) 3-Oxopalmitoyl-CoA <=> Tetradecanoyl-CoA + Acetyl-CoA. Tetradecanoyl-CoA + Acetyl-CoA <=> CoA + 3-Oxopalmitoyl-CoA (R03991, EC 2.3.1.16). Catalysed by acetyl-CoA acyltransferase: HT578_14190, HT578_17390, HT578_21410.
5) Tetradecanoyl-CoA <=> trans-Tetradec-2-enoyl-CoA. Tetradecanoyl-CoA + FAD <=> trans-Tetradec-2-enoyl-CoA + FADH2 (R03990, EC 1.3.8.7). Catalysed by acyl-CoA dehydrogenase: HT578_01895, HT578_14215.
6) trans-Tetradec-2-enoyl-CoA <=> (S)-3-Hydroxytetradecanoyl-CoA. (S)-3-Hydroxytetradecanoyl-CoA <=> trans-Tetradec-2-enoyl-CoA + H2O (R04740, EC 4.2.1.17). Catalysed by enoyl-CoA hydratase: HT578_19975; 3-hydroxyacyl-CoA dehydrogenase / enoyl-CoA hydratase / 3-hydroxybutyryl-CoA epimerase: HT578_01865.
7) (S)-3-Hydroxytetradecanoyl-CoA <=> 3-Oxotetradecanoyl-CoA. (S)-3-Hydroxytetradecanoyl-CoA + NAD+ <=> 3-Oxotetradecanoyl-CoA + NADH (R04739, EC 1.1.1.35). Catalysed by 3-hydroxyacyl-CoA dehydrogenase / enoyl-CoA hydratase / 3-hydroxybutyryl-CoA epimerase: HT578_01865; 3-hydroxyacyl-CoA dehydrogenase: HT578_17395, HT578_21405.
8) 3-Oxotetradecanoyl-CoA <=> Lauroyl-CoA + Acetyl-CoA. Lauroyl-CoA + Acetyl-CoA <=> CoA + 3-Oxotetradecanoyl-CoA (R03858, EC 2.3.1.16). Catalysed by acetyl-CoA acyltransferase: HT578_14190, HT578_17390, HT578_21410.
9) Lauroyl-CoA <=> 2-trans-Dodecenoyl-CoA. Lauroyl-CoA + FAD <=> 2-trans-Dodecenoyl-CoA + FADH2 (R03857, EC 1.3.8.7). Catalysed by acyl-CoA dehydrogenase: HT578_01895, HT578_14215.
10) 2-trans-Dodecenoyl-CoA <=> (S)-3-Hydroxydodecanoyl-CoA. (S)-3-Hydroxydodecanoyl-CoA <=> 2-trans-Dodecenoyl-CoA + H2O (R04170, EC 4.2.1.17). Catalysed by enoyl-CoA hydratase: HT578_19975; 3-hydroxyacyl-CoA dehydrogenase / enoyl-CoA hydratase / 3-hydroxybutyryl-CoA epimerase: HT578_01865.
11) (S)-3-Hydroxydodecanoyl-CoA <=> 3-Oxododecanoyl-CoA. (S)-3-Hydroxydodecanoyl-CoA + NAD+ <=> 3-Oxododecanoyl-CoA + NADH + H+ (R04741, EC 1.1.1.35). Catalysed by 3-hydroxyacyl-CoA dehydrogenase / enoyl-CoA hydratase / 3-hydroxybutyryl-CoA epimerase: HT578_01865; 3-hydroxyacyl-CoA dehydrogenase: HT578_17395, HT578_21405.
12) 3-Oxododecanoyl-CoA <=> Decanoyl-CoA + Acetyl-CoA. Decanoyl-CoA + Acetyl-CoA <=> CoA + 3-Oxododecanoyl-CoA (R04742, EC 2.3.1.16). Catalysed by acetyl-CoA acyltransferase: HT578_14190, HT578_17390, HT578_21410.
13) Decanoyl-CoA <=> trans-Dec-2-enoyl-CoA. Decanoyl-CoA + FAD <=> trans-Dec-2-enoyl-CoA + FADH2 (R04754, EC 1.3.8.7). Catalysed by acyl-CoA dehydrogenase: HT578_01895, HT578_14215.
14) trans-Dec-2-enoyl-CoA <=> (S)-Hydroxydecanoyl-CoA. (S)-Hydroxydecanoyl-CoA <=> trans-Dec-2-enoyl-CoA + H2O (R04744, EC 4.2.1.17). Catalysed by enoyl-CoA hydratase: HT578_19975; 3-hydroxyacyl-CoA dehydrogenase / enoyl-CoA hydratase / 3-hydroxybutyryl-CoA epimerase: HT578_01865.
15) (S)-Hydroxydecanoyl-CoA <=> 3-Oxodecanoyl-CoA. (S)-Hydroxydecanoyl-CoA + NAD+ <=> 3-Oxodecanoyl-CoA + NADH + H+ (R04743, EC 1.1.1.35). Catalysed by 3-hydroxyacyl-CoA dehydrogenase: HT578_17395, HT578_21405.
16) 3-Oxodecanoyl-CoA <=> Octanoyl-CoA + Acetyl-CoA. Octanoyl-CoA + Acetyl-CoA <=> CoA + 3-Oxodecanoyl-CoA (R03778, EC 2.3.1.16). Catalysed by acetyl-CoA acyltransferase: HT578_14190, HT578_17390, HT578_21410.
17) Octanoyl-CoA <=> trans-Oct-2-enoyl-CoA. Octanoyl-CoA + FAD <=> trans-Oct-2-enoyl-CoA + FADH2 (R03777, EC 1.3.8.7). Catalysed by acyl-CoA dehydrogenase: HT578_01895, HT578_14215.
18) trans-Oct-2-enoyl-CoA <=> (S)-3-Hydroxyoctanoyl-CoA. (S)-3-Hydroxyoctanoyl-CoA <=> trans-Oct-2-enoyl-CoA + H2O (R04746, EC 4.2.1.17). Catalysed by enoyl-CoA hydratase: HT578_19975; 3-hydroxyacyl-CoA dehydrogenase / enoyl-CoA hydratase / 3-hydroxybutyryl-CoA epimerase: HT578_01865.
19) (S)-3-Hydroxyoctanoyl-CoA <=> 3-Oxooctanoyl-CoA. (S)-3-Hydroxyoctanoyl-CoA + NAD+ <=> 3-Oxooctanoyl-CoA + NADH + H+ (R04745, EC 1.1.1.35). Catalysed by 3-hydroxyacyl-CoA dehydrogenase / enoyl-CoA hydratase / 3-hydroxybutyryl-CoA epimerase: HT578_01865; 3-hydroxyacyl-CoA dehydrogenase: HT578_17395, HT578_21405.
20) 3-Oxooctanoyl-CoA <=> Hexanoyl-CoA + Acetyl-CoA. Hexanoyl-CoA + Acetyl-CoA <=> CoA + 3-Oxooctanoyl-CoA (R04747, EC 2.3.1.16). Catalysed by acetyl-CoA acyltransferase: HT578_14190, HT578_17390, HT578_21410.
21) Hexanoyl-CoA <=> trans-Hex-2-enoyl-CoA. Hexanoyl-CoA + FAD <=> trans-Hex-2-enoyl-CoA + FADH2 (R04751, EC 1.3.8.7). Catalysed by acyl-CoA dehydrogenase: HT578_01895, HT578_14215.
22) trans-Hex-2-enoyl-CoA <=> (S)-Hydroxyhexanoyl-CoA. (S)-Hydroxyhexanoyl-CoA <=> trans-Hex-2-enoyl-CoA + H2O (R04749, EC 4.2.1.17). Catalysed by enoyl-CoA hydratase: HT578_19975; 3-hydroxyacyl-CoA dehydrogenase / enoyl-CoA hydratase / 3-hydroxybutyryl-CoA epimerase: HT578_01865.
23) (S)-Hydroxyhexanoyl-CoA <=> 3-Oxohexanoyl-CoA. (S)-Hydroxyhexanoyl-CoA + NAD+ <=> 3-Oxohexanoyl-CoA + NADH + H+ (R04748, EC 1.1.1.35). Catalysed by 3-hydroxyacyl-CoA dehydrogenase / enoyl-CoA hydratase / 3-hydroxybutyryl-CoA epimerase: HT578_01865; 3-hydroxyacyl-CoA dehydrogenase: HT578_17395, HT578_21405.
24) 3-Oxohexanoyl-CoA <=> Butanoyl-CoA + Acetyl-CoA. Acetyl-CoA + Butanoyl-CoA <=> CoA + 3-Oxohexanoyl-CoA (R01177, EC 2.3.1.16, 2.3.1.9). Catalysed by acetyl-CoA C-acetyltransferase: HT578_01830, HT578_01860, HT578_02985, HT578_04350, HT578_14065, HT578_14190; acetyl-CoA acyltransferase: HT578_14190, HT578_17390, HT578_21410.
25) Butanoyl-CoA <=> Crotonoyl-CoA. Butanoyl-CoA + FAD <=> FADH2 + Crotonoyl-CoA (R01175, EC 1.3.8.7). Catalysed by acyl-CoA dehydrogenase: HT578_01895, HT578_14215.
26) Crotonoyl-CoA <=> (S)-3-Hydroxybutanoyl-CoA. (S)-3-Hydroxybutanoyl-CoA <=> Crotonoyl-CoA + H2O (R03026, EC 4.2.1.17). Catalysed by enoyl-CoA hydratase: HT578_19975; 3-hydroxyacyl-CoA dehydrogenase / enoyl-CoA hydratase / 3-hydroxybutyryl-CoA epimerase: HT578_01865.
27) (S)-3-Hydroxybutanoyl-CoA <=> Acetoacetyl-CoA. (S)-3-Hydroxybutanoyl-CoA + NAD+ <=> Acetoacetyl-CoA + NADH + H+ (R01975, EC 1.1.1.35). Catalysed by 3-hydroxyacyl-CoA dehydrogenase / enoyl-CoA hydratase / 3-hydroxybutyryl-CoA epimerase: HT578_01865; 3-hydroxyacyl-CoA dehydrogenase: HT578_17395, HT578_21405.
28) Acetoacetyl-CoA <=> Acetyl-CoA. 2 Acetyl-CoA <=> CoA + Acetoacetyl-CoA (R00238, EC 2.3.1.16, 2.3.1.9). Catalysed by acetyl-CoA C-acetyltransferase: HT578_01830, HT578_01860, HT578_02985, HT578_04350, HT578_14065, HT578_14190; acetyl-CoA acyltransferase: HT578_14190, HT578_17390, HT578_21410.

Reaction sequence 3
1) Acetyl-CoA + Oxaloacetate <=> Citrate. Citrate + CoA <=> Acetyl-CoA + H2O + Oxaloacetate (R00351, EC 2.3.3.1). Catalysed by citrate synthase: HT578_02855.
2) Citrate <=> Isocitrate. Citrate <=> cis-Aconitate + H2O (R01325, EC 4.2.1.3). Catalysed by aconitate hydratase: acnA (HT578_16015). Then: Isocitrate <=> cis-Aconitate + H2O (R01900, EC 4.2.1.3). Catalysed by aconitate hydratase: acnA. Alternatively: Citrate <=> Isocitrate (R01324, EC 4.2.1.3). Catalysed by aconitate hydratase: acnA.
3) Isocitrate <=> 2-Oxoglutarate. Isocitrate + NADP+ <=> Oxalosuccinate + NADPH + H+ (R01899, EC 1.1.1.42). Catalysed by isocitrate dehydrogenase: HT578_21075. Then: Oxalosuccinate <=> 2-Oxoglutarate + CO2 (R00268, EC 1.1.1.42). Catalysed by isocitrate dehydrogenase: HT578_21075. Alternatively: Isocitrate + NADP+ <=> 2-Oxoglutarate + CO2 + NADPH + H+ (R00267, EC 1.1.1.42). Catalysed by isocitrate dehydrogenase: HT578_21075.
4) 2-Oxoglutarate + Enzyme N6-(lipoyl)lysine => [Dihydrolipoyllysine-residue succinyltransferase] S-succinyldihydrolipoyllysine. 2-Oxoglutarate + Thiamin diphosphate <=> 3-Carboxy-1-hydroxypropyl-ThPP + CO2 (R00621, EC 1.2.4.2). Catalysed by 2-oxoglutarate dehydrogenase E1 component: HT578_19435. Then: 3-Carboxy-1-hydroxypropyl-ThPP + Enzyme N6-(lipoyl)lysine <=> [Dihydrolipoyllysine-residue succinyltransferase] S-succinyldihydrolipoyllysine + Thiamin diphosphate (R03316, EC 1.2.4.2). Catalysed by 2-oxoglutarate dehydrogenase E1 component: HT578_19435. Alternatively: 2-Oxoglutarate + Enzyme N6-(lipoyl)lysine <=> [Dihydrolipoyllysine-residue succinyltransferase] S-succinyldihydrolipoyllysine + CO2 (R01700, EC 1.2.4.2). Catalysed by 2-oxoglutarate dehydrogenase E1 component: HT578_19435.
5) [Dihydrolipoyllysine-residue succinyltransferase] S-succinyldihydrolipoyllysine => Succinyl-CoA + Enzyme N6-(dihydrolipoyl)lysine. Succinyl-CoA + Enzyme N6-(dihydrolipoyl)lysine <=> CoA + [Dihydrolipoyllysine-residue succinyltransferase] S-succinyldihydrolipoyllysine (R02570, EC 2.3.1.61). Catalysed by 2-oxoglutarate dehydrogenase E2 component (dihydrolipoamide succinyltransferase): odhB (HT578_19430).
6) Enzyme N6-(dihydrolipoyl)lysine <=> Enzyme N6-(lipoyl)lysine. Enzyme N6-(dihydrolipoyl)lysine + NAD+ <=> Enzyme N6-(lipoyl)lysine + NADH + H+ (R07618, EC 1.8.1.4). Catalysed by dihydrolipoyl dehydrogenase: lpdA (HT578_01630), HT578_14770, lpdA (HT578_19425).
7) Succinyl-CoA <=> Succinate. ATP + Succinate + CoA <=> ADP + Orthophosphate + Succinyl-CoA (R00405, EC 6.2.1.5). Catalysed by succinyl-CoA synthetase alpha subunit: sucD (HT578_19440); succinyl-CoA synthetase beta subunit: sucC (HT578_12510). Alternatively: Succinyl-CoA + Acetate <=> Acetyl-CoA + Succinate (R10343, EC 2.8.3.18). Catalysed by succinyl-CoA:acetate CoA-transferase: HT578_18310.
8) Succinate <=> Fumarate. Quinone + Succinate <=> Hydroquinone + Fumarate (R02164, EC 1.3.5.1). Catalysed by succinate dehydrogenase flavoprotein subunit: HT578_20925; succinate dehydrogenase iron-sulfur subunit: HT578_00795; succinate dehydrogenase cytochrome b subunit: sdhC (HT578_20915); succinate dehydrogenase membrane anchor subunit: sdhD (HT578_20920).
9) Fumarate <=> (S)-Malate. (S)-Malate <=> Fumarate + H2O (R01082, EC 4.2.1.2). Catalysed by fumarate hydratase, class I: HT578_12955; fumarate hydratase, class II: fumC (HT578_08000).
10) (S)-Malate <=> Oxaloacetate. (S)-Malate + NAD+ <=> Oxaloacetate + NADH + H+ (R00342, EC 1.1.1.37). Catalysed by malate dehydrogenase: mdh (HT578_19445). Alternatively: (S)-Malate + Quinone <=> Oxaloacetate + Hydroquinone (R00361, EC 1.1.5.4). Catalysed by malate dehydrogenase (quinone): mqo (HT578_14440).

Reaction sequence 4 (genes listed for only part of it)
1) GTP <=> Formamidopyrimidine nucleoside triphosphate. GTP + H2O <=> Formamidopyrimidine nucleoside triphosphate (R00428, EC 3.5.4.16). Catalysed by GTP cyclohydrolase IA: folE (HT578_04220), folE (HT578_14795).
2) Formamidopyrimidine nucleoside triphosphate <=> 2,5-Diaminopyrimidine nucleoside triphosphate. Formamidopyrimidine nucleoside triphosphate + H2O <=> 2,5-Diaminopyrimidine nucleoside triphosphate + Formate (R05046, EC 3.5.4.16). Catalysed by GTP cyclohydrolase IA: folE.
3) 2,5-Diaminopyrimidine nucleoside triphosphate <=> 2,5-Diamino-6-(5'-triphosphoryl-3',4'-trihydroxy-2'-oxopentyl)-amino-4-oxopyrimidine (R05048, EC 3.5.4.16). Catalysed by GTP cyclohydrolase IA: folE.
4) 2,5-Diamino-6-(5'-triphosphoryl-3',4'-trihydroxy-2'-oxopentyl)-amino-4-oxopyrimidine <=> 7,8-Dihydroneopterin 3'-triphosphate. 7,8-Dihydroneopterin 3'-triphosphate + H2O <=> 2,5-Diamino-6-(5'-triphosphoryl-3',4'-trihydroxy-2'-oxopentyl)-amino-4-oxopyrimidine (R04639, EC 3.5.4.16). Catalysed by GTP cyclohydrolase IA: folE.
5) 7,8-Dihydroneopterin 3'-triphosphate <=> Dihydroneopterin phosphate. Reaction R04638.
6) Dihydroneopterin phosphate <=> 7,8-Dihydroneopterin. Reaction R04621.
  Alternative to steps 5-6: 7,8-Dihydroneopterin 3'-triphosphate <=> 7,8-Dihydroneopterin. 7,8-Dihydroneopterin 3'-triphosphate + 3 H2O <=> 7,8-Dihydroneopterin + 3 Orthophosphate (R04620, EC 3.1.3.1). Catalysed by alkaline phosphatase D: HT578_03325, HT578_16985.
7) 7,8-Dihydroneopterin <=> 6-(Hydroxymethyl)-7,8-dihydropterin. 7,8-Dihydroneopterin <=> Glycolaldehyde + 6-(Hydroxymethyl)-7,8-dihydropterin (R03504, EC 4.1.2.25). Catalysed by 7,8-dihydroneopterin aldolase/epimerase/oxygenase: HT578_07795, HT578_11755.
8) 6-(Hydroxymethyl)-7,8-dihydropterin <=> 6-Hydroxymethyl-7,8-dihydropterin diphosphate. ATP + 6-(Hydroxymethyl)-7,8-dihydropterin <=> AMP + 6-Hydroxymethyl-7,8-dihydropterin diphosphate (R03503, EC 2.7.6.3). Catalysed by 2-amino-4-hydroxy-6-hydroxymethyldihydropteridine diphosphokinase: folK (HT578_04985).
9) From the product of step 7: 6-(Hydroxymethyl)-7,8-dihydropterin <=> Dihydropteroate. 6-(Hydroxymethyl)-7,8-dihydropterin + 4-Aminobenzoate <=> Dihydropteroate + H2O (R03066, EC 2.5.1.15). Catalysed by dihydropteroate synthase: folP (HT578_03335).
10) From the product of step 8: 6-Hydroxymethyl-7,8-dihydropterin diphosphate <=> Dihydropteroate. 6-Hydroxymethyl-7,8-dihydropterin diphosphate + 4-Aminobenzoate <=> Diphosphate + Dihydropteroate (R03067, EC 2.5.1.15). Catalysed by dihydropteroate synthase: folP.
11) Dihydropteroate <=> Dihydrofolate. ATP + Dihydropteroate + L-Glutamate <=> ADP + Orthophosphate + Dihydrofolate (R02237, EC 6.3.2.12, 6.3.2.17). Catalysed by dihydrofolate synthase / folylpolyglutamate synthase: HT578_21155.
12) Dihydrofolate <=> Tetrahydrofolate. Tetrahydrofolate + NAD+ <=> Dihydrofolate + NADH + H+ (R00936, EC 1.5.1.3). Catalysed by dihydrofolate reductase: HT578_12455. Alternatively: Tetrahydrofolate + NADP+ <=> Dihydrofolate + NADPH + H+ (R00939, EC 1.5.1.3). Catalysed by dihydrofolate reductase: HT578_12455.

Reaction sequence 5
1) Pyruvate <=> (S)-2-Acetolactate. (S)-2-Acetolactate + CO2 <=> 2 Pyruvate (R00226, EC 2.2.1.6). Catalysed by acetolactate synthase I/II/III large subunit: ilvB (HT578_01005), HT578_03135; acetolactate synthase I/III small subunit: ilvN (HT578_01000).
2) (S)-2-Acetolactate <=> 3-Hydroxy-3-methyl-2-oxobutanoic acid (R05071, EC 1.1.1.86). Catalysed by ketol-acid reductoisomerase: ilvC (HT578_00995).
3) 3-Hydroxy-3-methyl-2-oxobutanoic acid => (R)-2,3-Dihydroxy-3-methylbutanoate. (R)-2,3-Dihydroxy-3-methylbutanoate + NADP+ <=> 3-Hydroxy-3-methyl-2-oxobutanoic acid + NADPH + H+ (R04440, EC 1.1.1.86). Catalysed by ketol-acid reductoisomerase: ilvC.
  Alternative to steps 2-3: (S)-2-Acetolactate => (R)-2,3-Dihydroxy-3-methylbutanoate. (R)-2,3-Dihydroxy-3-methylbutanoate + NADP+ <=> (S)-2-Acetolactate + NADPH + H+ (R04439, EC 1.1.1.86). Catalysed by ketol-acid reductoisomerase: ilvC.
4) (R)-2,3-Dihydroxy-3-methylbutanoate <=> 3-Methyl-2-oxobutanoic acid. (R)-2,3-Dihydroxy-3-methylbutanoate <=> 3-Methyl-2-oxobutanoic acid + H2O (R04441, EC 4.2.1.9). Catalysed by dihydroxy-acid dehydratase: ilvD (HT578_20805).
5) 3-Methyl-2-oxobutanoic acid <=> L-Valine. L-Valine + 2-Oxoglutarate <=> 3-Methyl-2-oxobutanoic acid + L-Glutamate (R01214, EC 2.6.1.42). Catalysed by branched-chain amino acid aminotransferase: HT578_19855.
6) New starting compound: 2-Oxobutanoate <=> (S)-2-Aceto-2-hydroxybutanoate. Pyruvate + 2-Oxobutanoate <=> (S)-2-Aceto-2-hydroxybutanoate + CO2 (R08648, EC 2.2.1.6). Catalysed by acetolactate synthase I/II/III large subunit: ilvB, HT578_03135; acetolactate synthase I/III small subunit: ilvN.
7) (S)-2-Aceto-2-hydroxybutanoate <=> (R)-3-Hydroxy-3-methyl-2-oxopentanoate (R05069, EC 1.1.1.86). Catalysed by ketol-acid reductoisomerase: ilvC.
8) (R)-3-Hydroxy-3-methyl-2-oxopentanoate => (R)-2,3-Dihydroxy-3-methylpentanoate. (R)-2,3-Dihydroxy-3-methylpentanoate + NADP+ <=> (R)-3-Hydroxy-3-methyl-2-oxopentanoate + NADPH + H+ (R05068, EC 1.1.1.86). Catalysed by ketol-acid reductoisomerase: ilvC.
9) (R)-2,3-Dihydroxy-3-methylpentanoate <=> (S)-3-Methyl-2-oxopentanoic acid. (R)-2,3-Dihydroxy-3-methylpentanoate <=> (S)-3-Methyl-2-oxopentanoic acid + H2O (R05070, EC 4.2.1.9). Catalysed by dihydroxy-acid dehydratase: ilvD.
10) (S)-3-Methyl-2-oxopentanoic acid <=> L-Isoleucine. L-Isoleucine + 2-Oxoglutarate <=> (S)-3-Methyl-2-oxopentanoic acid + L-Glutamate (R02199, EC 2.6.1.42). Catalysed by branched-chain amino acid aminotransferase: HT578_19855.

Reaction sequence 6
1) 5-Phospho-alpha-D-ribose 1-diphosphate + L-Glutamine <=> 5-Phosphoribosylamine. 5-Phosphoribosylamine + Diphosphate + L-Glutamate <=> L-Glutamine + 5-Phospho-alpha-D-ribose 1-diphosphate + H2O (R01072, EC 2.4.2.14). Catalysed by amidophosphoribosyltransferase: HT578_21010.
2) 5-Phosphoribosylamine <=> 5'-Phosphoribosylglycinamide. ATP + 5-Phosphoribosylamine + Glycine <=> ADP + Orthophosphate + 5'-Phosphoribosylglycinamide (R04144, EC 6.3.4.13). Catalysed by phosphoribosylamine---glycine ligase: purD (HT578_13190).
3) 5'-Phosphoribosylglycinamide <=> 5'-Phosphoribosyl-N-formylglycinamide. 10-Formyltetrahydrofolate + 5'-Phosphoribosylglycinamide <=> Tetrahydrofolate + 5'-Phosphoribosyl-N-formylglycinamide (R04325, EC 2.1.2.2). Catalysed by phosphoribosylglycinamide formyltransferase 1: HT578_20090.
4) 5'-Phosphoribosyl-N-formylglycinamide <=> 2-(Formamido)-N1-(5'-phosphoribosyl)acetamidine. ATP + 5'-Phosphoribosyl-N-formylglycinamide + L-Glutamine + H2O <=> ADP + Orthophosphate + 2-(Formamido)-N1-(5'-phosphoribosyl)acetamidine + L-Glutamate (R04463, EC 6.3.5.3). Catalysed by phosphoribosylformylglycinamidine synthase subunit PurS: purS (HT578_20125); phosphoribosylformylglycinamidine synthase subunit PurQ / glutaminase: purQ (HT578_20130); phosphoribosylformylglycinamidine synthase subunit PurL: purL (HT578_01025).
5) 2-(Formamido)-N1-(5'-phosphoribosyl)acetamidine <=> Aminoimidazole ribotide. ATP + 2-(Formamido)-N1-(5'-phosphoribosyl)acetamidine <=> ADP + Orthophosphate + Aminoimidazole ribotide (R04208, EC 6.3.3.1). Catalysed by phosphoribosylformylglycinamidine cyclo-ligase: HT578_20095.
6) Aminoimidazole ribotide <=> 5-Carboxyamino-1-(5-phospho-D-ribosyl)imidazole. ATP + Aminoimidazole ribotide + HCO3- <=> ADP + Orthophosphate + 5-Carboxyamino-1-(5-phospho-D-ribosyl)imidazole (R07404, EC 6.3.4.18). Catalysed by 5-(carboxyamino)imidazole ribonucleotide synthase: HT578_12450.
7) 5-Carboxyamino-1-(5-phospho-D-ribosyl)imidazole <=> 1-(5-Phospho-D-ribosyl)-5-amino-4-imidazolecarboxylate (R07405, EC 5.4.99.18). Catalysed by 5-(carboxyamino)imidazole ribonucleotide mutase: purE (HT578_12445).
8) 1-(5-Phospho-D-ribosyl)-5-amino-4-imidazolecarboxylate <=> 1-(5'-Phosphoribosyl)-5-amino-4-(N-succinocarboxamide)-imidazole. ATP + 1-(5-Phospho-D-ribosyl)-5-amino-4-imidazolecarboxylate + L-Aspartate <=> ADP + Orthophosphate + 1-(5'-Phosphoribosyl)-5-amino-4-(N-succinocarboxamide)-imidazole (R04591, EC 6.3.2.6). Catalysed by phosphoribosylaminoimidazole-succinocarboxamide synthase: HT578_20175.
9) 1-(5'-Phosphoribosyl)-5-amino-4-(N-succinocarboxamide)-imidazole <=> 1-(5'-Phosphoribosyl)-5-amino-4-imidazolecarboxamide. 1-(5'-Phosphoribosyl)-5-amino-4-(N-succinocarboxamide)-imidazole <=> Fumarate + 1-(5'-Phosphoribosyl)-5-amino-4-imidazolecarboxamide (R04559, EC 4.3.2.2). Catalysed by adenylosuccinate lyase: HT578_21210.
10) 1-(5'-Phosphoribosyl)-5-amino-4-imidazolecarboxamide <=> 1-(5'-Phosphoribosyl)-5-formamido-4-imidazolecarboxamide. 10-Formyltetrahydrofolate + 1-(5'-Phosphoribosyl)-5-amino-4-imidazolecarboxamide <=> Tetrahydrofolate + 1-(5'-Phosphoribosyl)-5-formamido-4-imidazolecarboxamide (R04560, EC 2.1.2.3). Catalysed by phosphoribosylaminoimidazolecarboxamide formyltransferase / IMP cyclohydrolase: purH (HT578_12115).
11) 1-(5'-Phosphoribosyl)-5-formamido-4-imidazolecarboxamide <=> IMP. IMP + H2O <=> 1-(5'-Phosphoribosyl)-5-formamido-4-imidazolecarboxamide (R01127, EC 3.5.4.10). Catalysed by phosphoribosylaminoimidazolecarboxamide formyltransferase / IMP cyclohydrolase: purH.

Reaction sequence 7
1) 5-Phospho-alpha-D-ribose 1-diphosphate <=> 1-(5-Phospho-D-ribosyl)-ATP. 1-(5-Phospho-D-ribosyl)-ATP + Diphosphate <=> ATP + 5-Phospho-alpha-D-ribose 1-diphosphate (R01071, EC 2.4.2.17). Catalysed by ATP phosphoribosyltransferase: HT578_03550.
2) 1-(5-Phospho-D-ribosyl)-ATP <=> Phosphoribosyl-AMP. 1-(5-Phospho-D-ribosyl)-ATP + H2O <=> Phosphoribosyl-AMP + Diphosphate (R04035, EC 3.6.1.31). Catalysed by phosphoribosyl-ATP pyrophosphohydrolase: HT578_08065.
3) Phosphoribosyl-AMP <=> 5-(5-Phospho-D-ribosylaminoformimino)-1-(5-phosphoribosyl)-imidazole-4-carboxamide. Phosphoribosyl-AMP + H2O <=> 5-(5-Phospho-D-ribosylaminoformimino)-1-(5-phosphoribosyl)-imidazole-4-carboxamide (R04037, EC 3.5.4.19). Catalysed by phosphoribosyl-AMP cyclohydrolase: hisI (HT578_01385).

Name of this pathway: Metabolic pathways - Novosphingobium decolorationis
KEGG pathway ndr01100
Class: Pathway map
